Path2Models BMID000000141565: Benzoate degradation
Organism: Treponema succinifaciens (strain ATCC 33096 / DSM 2489 / 6091)
8 reactions and 7 genes.
The model assigns no subsystems; reactions are grouped by the KEGG pathway of their KEGG reaction, so a group may be only a fragment of its pathway. Arrows are two-way because the pipeline did not curate directions.

reaction | equation | compartment | EC | gene rule | PMID
2-Carboxy-2,5-dihydro-5-oxofuran-2-acetate lyase (decyclizing) | H(+) + 3-carboxy-cis,cis-muconate(3-) <-> 2-(carboxylatomethyl)-5-oxo-2,5-dihydro-2-furoate(2-) | intracellular | 5.5.1.2 | MetaCyc_GHSS_296_MONOMER | -
4-Carboxymuconolactone carboxy-lyase | H(+) + 2-(carboxylatomethyl)-5-oxo-2,5-dihydro-2-furoate(2-) <-> CO(2) + 5-oxo-4,5-dihydro-2-furylacetate | intracellular | 4.1.1.44 | TRESU_RS09895 [Tresu_1943] or MetaCyc_GHSS_1984_MONOMER or MetaCyc_GHSS_2026_MONOMER | -
4-carboxymethylbut-3-en-4-olide enol-lactonohydrolase | H2O + 5-oxo-4,5-dihydro-2-furylacetate <-> H(+) + 3-oxoadipate | intracellular | 3.1.1.24 | - | -
Glutaconyl-1-CoA carboxy-lyase | H(+) + trans-glutaconyl-CoA <-> CO(2) + crotonoyl-CoA(4-) | intracellular | 1.3.8.6, 4.1.1.70 | MetaCyc_GHSS_533_MONOMER | -
Protocatechuate:oxygen 3,4-oxidoreductase (decyclizing) | 2 H(+) + 3-carboxy-cis,cis-muconate(3-) <-> 3,4-dihydroxybenzoate + dioxygen | intracellular | 1.13.11.3 | - | -
4-Hydroxybenzoyl-CoA hydrolase | H2O + 4-hydroxybenzoyl-CoA(4-) <-> H(+) + CoA + 4-hydroxybenzoate | intracellular | 3.1.2.23 | MetaCyc_GHSS_240_MONOMER | -
acetaldehyde:NAD+ oxidoreductase (CoA-acetylating) | H(+) + NADH(2-) + acetyl-CoA(4-) <-> CoA + acetaldehyde + NAD(+) | intracellular | 1.2.1.10 | - | -
R03966 | (3E)-2-oxohex-3-enedioate <-> (3E)-2-oxohex-3-enedioate | intracellular | 5.3.2.-, 5.3.2.6 | TRESU_RS09445 [Tresu_1855] | -